Abditibacteriota (hariszaf/metabolic_toy_model): genome-scale metabolic model of an organism or community that the file does not name
File Abditibacteriota.sbml in the GitHub repository hariszaf/metabolic_toy_model.
kbase_compartment_data_c0: {'pH': 7, 'potential': 0, 'compartmentIndex': '0'}
kbase_compartment_data_e0: {'pH': 7, 'potential': 0, 'compartmentIndex': '0'}

The model has 765 reactions, 855 metabolites and 552 genes. Metabolites by compartment: cytosol 817, extracellular 38.
The model file names no subsystems; reactions are grouped by the subsystem or pathway that their identifiers have in BiGG, VMH, KEGG or MetaCyc, so a group may be only a fragment of its pathway.

Subsystems (reactions, genes):
- Reactions with no subsystem: 160, 161
- Purine metabolism: 53, 42
- Transport: 43, 58
- Exchange and demand reactions: 41, 0
- Fatty acid biosynthesis: 32, 13
- Pyrimidine metabolism: 31, 21
- Glycine, serine and threonine metabolism: 16, 16
- Folate biosynthesis: 15, 11
- Phenylalanine, tyrosine and tryptophan biosynthesis: 15, 14
- Lipopolysaccharide biosynthesis: 15, 12
- Pentose and glucuronate interconversions: 14, 11
- Pentose phosphate pathway: 14, 15
- Glycolysis / Gluconeogenesis: 13, 14
- Fructose and mannose metabolism: 12, 12
- Citrate cycle (TCA cycle): 12, 11
- Arginine and proline metabolism: 12, 11
- Alanine, aspartate and glutamate metabolism: 12, 16
- Nicotinate and nicotinamide metabolism: 12, 10
- Porphyrin and chlorophyll metabolism: 12, 10
- Pantothenate and CoA biosynthesis: 11, 7
- Valine, leucine and isoleucine biosynthesis: 11, 9
- Lysine biosynthesis: 10, 8
- Galactose metabolism: 10, 7
- Riboflavin metabolism: 9, 5
- Amino sugar and nucleotide sugar metabolism: 9, 8
- Histidine metabolism: 8, 8
- Thiamine metabolism: 8, 6
- Cysteine and methionine metabolism: 8, 8
- biotin biosynthesis I: 8, 8
- Peptidoglycan biosynthesis: 7, 6
- Terpenoid backbone biosynthesis: 7, 6
- Pyruvate metabolism: 6, 7
- Starch and sucrose metabolism: 6, 7
- One carbon pool by folate: 6, 5
- Streptomycin biosynthesis: 5, 6
- Nitrogen metabolism: 5, 5
- Methane metabolism: 4, 4
- Biotin metabolism: 4, 2
- Ubiquinone and other terpenoid-quinone biosynthesis: 4, 5
- Vitamin B6 metabolism: 4, 6
- molybdenum cofactor biosynthesis: 4, 4
- Carbon fixation in photosynthetic organisms: 3, 4
- Valine, leucine and isoleucine degradation: 3, 1
- Sulfur metabolism: 3, 6
- D-Glutamine and D-glutamate metabolism: 3, 3
- Glycerophospholipid metabolism: 2, 1
- Tryptophan metabolism: 2, 1
- Ascorbate and aldarate metabolism: 2, 1
- Lipoic acid metabolism: 2, 2
- superpathway of chorismate metabolism: 2, 2
- Glyoxylate and dicarboxylate metabolism: 2, 2
- Glutathione metabolism: 2, 4
- adenosylcobalamin biosynthesis II (aerobic): 2, 1
- D-Alanine metabolism: 2, 3
- aerobic respiration I (cytochrome c): 2, 6
- beta-Alanine metabolism: 2, 2
- long-chain fatty acid activation: 2, 1
- bis(guanylyl molybdenum cofactor) biosynthesis: 2, 1
- superpathway of (Kdo)2-lipid A biosynthesis: 1, 1
- (aminomethyl)phosphonate degradation: 1, 1
- D-arabinose degradation II: 1, 1
- Taurine and hypotaurine metabolism: 1, 1
- L-lysine biosynthesis I: 1, 1
- superoxide radicals degradation: 1, 1
- TCA cycle VII (acetate-producers): 1, 1
- Aminoacyl-tRNA biosynthesis: 1, 1
- rubber biosynthesis: 1, 1
- formaldehyde oxidation II (glutathione-dependent): 1, 1
- heterolactic fermentation: 1, 1
- ATP biosynthesis: 1, 5
- Tyrosine metabolism: 1, 1
- Propanoate metabolism: 1, 1
- Butanoate metabolism: 1, 1
- superpathway of methylglyoxal degradation: 1, 1
- acetoin degradation: 1, 2
- enterobacterial common antigen biosynthesis: 1, 2
- phenylmercury acetate degradation: 1, 1
- Caprolactam degradation: 1, 1
- Aminobenzoate degradation: 1, 1
- 9-decynoate biosynthesis: 1, 1
- sedoheptulose bisphosphate bypass: 1, 1
- superpathway of purine nucleotides de novo biosynthesis II: 1, 1
- pentose phosphate pathway (oxidative branch) I: 1, 1
- Phenylalanine metabolism: 1, 2
- superpathway of fucose and rhamnose degradation: 1, 1
- thiamine diphosphate biosynthesis I (E. coli): 1, 1
- thiazole biosynthesis II (aerobic bacteria): 1, 1
- cytidylyl molybdenum cofactor biosynthesis: 1, 1
- prenylated FMNH2 biosynthesis: 1, 1
- guanylyl molybdenum cofactor biosynthesis: 1, 1
- pyruvate fermentation to acetate and lactate I: 1, 3
- S-methyl-5'-thioadenosine degradation III: 1, 1
- methylerythritol phosphate pathway I: 1, 1
- superpathway of menaquinol-8 biosynthesis II: 1, 1
- glycogen degradation I: 1, 1
- Lysine degradation: 1, 0
- L-lysine degradation VII: 1, 0

Biomass reaction GramNegativeBiomass: 0.00280458 CoA + 0.00280458 ACP + 0.00280458 NAD + 0.00280458 NADP + 0.00280458 K+ + 0.00280458 Mg + 0.00280458 fe3 + 0.00280458 Ca2+ + 0.00280458 Cl- + 0.00280458 Co2+ + 0.00280458 Cu2+ + 0.00280458 FAD + 0.00280458 Fe2+ + 0.00280458 Mn2+ + 0.00280458 Sulfate + 0.00280458 Zn2+ + 0.00280458 Pyridoxal phosphate + 0.00280458 Riboflavin + 0.00280458 S-Adenosyl-L-methionine + 0.00280458 10-Formyltetrahydrofolate + 0.00280458 Tetrahydrofolate + 0.00280458 5-Methyltetrahydrofolate + 0.00280458 GSH + 0.00280458 Heme + 0.00280458 Siroheme + 0.00280458 Spermidine + 0.00280458 Putrescine + 0.00280458 TPP + 0.00280458 Ubiquinone-8 + 0.00280458 2-Demethylmenaquinone 8 + 0.00280458 Menaquinone 8 + 0.00280458 Calomide + 0.00280458 BIOT + 0.00280458 UDP-N-acetylglucosamine + 0.00280458 FMN + 0.0311018 Stearoylcardiolipin (B. subtilis) + 0.0311018 Phosphatidylglycerol dioctadecanoyl + 0.0311018 phosphatidylethanolamine dioctadecanoyl + 0.0250024 core oligosaccharide lipid A + 0.0250024 Bactoprenyl diphosphate + 0.0250024 Peptidoglycan polymer (n subunits) + 0.218776 L-Glutamate + 35.5467 H2O + 0.509142 Glycine + 0.427324 L-Alanine + 0.285031 L-Lysine + 0.200544 L-Aspartate + 0.246345 L-Arginine + 0.218776 L-Glutamine + 0.1792 L-Serine + 0.127619 L-Methionine + 0.0471346 L-Tryptophan + 0.154299 L-Phenylalanine + 0.120504 L-Tyrosine + 0.0760378 L-Cysteine + 0.374853 L-Leucine + 0.0791505 L-Histidine + 0.184092 L-Proline + 0.200544 L-Asparagine + 0.351731 L-Valine + 0.210772 L-Threonine + 0.241453 L-Isoleucine + 0.0160158 dATP + 0.0160158 dGTP + 0.0160158 dCTP + 0.0160158 TTP + 40.1101 ATP + 0.135368 GTP + 0.0840795 CTP + 0.0908058 UTP + Protein biosynthesis + DNA replication + RNA transcription => 0.00280458 apo-ACP + 39.9972 Phosphate + 0.00280458 Dimethylbenzimidazole + 0.00280458 Cobinamide + 0.0250024 Peptidoglycan polymer (n-1 subunits) + 0.48446 PPi + 40 ADP + 40 H+ + Biomass